KBase model GCF_001314995.1: Cofactor and Prosthetic Group Biosynthesis
Organism: Bacteroides ovatus
3 reactions and 4 genes.
The model file names no subsystems; reactions are grouped by the subsystem or pathway that their identifiers have in BiGG, VMH, KEGG or MetaCyc, so a group may be only a fragment of its pathway.

1. 2C-methyl-D-erythritol 2,4 cyclodiphosphate dehydratase
   NADH + H+ + 2-C-methyl-D-erythritol2-4-cyclodiphosphate => H2O + NAD + 1-Hydroxy-2-methyl-2-butenyl 4-diphosphate  (cytosol)
   Genes: Bovatus_RS12975

2. thiazole phosphate synthesis
   ATP + L-Tyrosine + L-Cysteine + 1-deoxy-D-xylulose5-phosphate => H2O + CO2 + PPi + AMP + L-Alanine + 2 H+ + 4-Methyl-5--2-phosphoethyl-thiazole + 4-Hydroxy-benzylalcohol  (cytosol)
   Genes: thiS and Bovatus_RS04815 and Bovatus_RS04830

3. S-adenosylmethione:2-demethylmenaquinone methyltransferase
   S-Adenosyl-L-methionine + 2-Demethylmenaquinone 8 => S-Adenosyl-homocysteine + H+ + Menaquinone 8  (cytosol)